One subsystem of 79880.20 (emmamglass/ProbioticsAndWomensHealth), a genome-scale metabolic model of Shouchella clausii: 3 reactions and 3 genes.
The model file names no subsystems; reactions are grouped by the subsystem or pathway that their identifiers have in BiGG, VMH, KEGG or MetaCyc, so a group may be only a fragment of its pathway.
The model names genes by KEGG entries, such as ble:BleG1_1308. These are probably homologs, not this organism's own genes.

1. Gamma-L-Glutamyl-Butirosin-B Gamma-Glutamyltransferase (Cyclizing), EC 2.3.2.-, 4.3.2.-, 4.3.2.6
   gamma-L-Glutamyl-butirosin B => Butirosin B + 5-Oxoproline  (cytosol)
   Genes: ag:BAE07071

2. FMN reductase, EC 1.5.1.-, 1.5.1.29, 1.5.1.38
   NADPH + FMN + H+ <=> NADP + FMNH2  (cytosol)
   Genes: ble:BleG1_1308

3. FMNH2:NAD+ oxidoreductase, EC 1.5.1.-, 1.5.1.29, 1.5.1.39
   NAD + FMNH2 <=> NADH + FMN + H+  (cytosol)
   Genes: mhd:Marky_1265

Subsystem: Butirosin and neomycin biosynthesis